CG (cumbof/muODE): melibiose degradation
Organism: an organism or community that the file does not name
31 reactions and 1 gene.

reaction | equation | compartment | EC | gene rule | PMID
Galactosylglycerol galactohydrolase | H2O + Galactosylglycerol -> Glycerol + Galactose | cytosol | 3.2.1.22 | CP102272_1_33 | -
3-O-alpha-D-Galactosyl-1D-myo-inositol galactohydrolase | H2O + Galactinol -> Galactose + L-Inositol | cytosol | 3.2.1.22 | CP102272_1_33 | -
Epimelibiose galactohydrolase | H2O + Epimelibiose -> Galactose + D-Mannose | cytosol | 3.2.1.22 | CP102272_1_33 | -
Melibiitol galactohydrolase | H2O + Melibiitol -> Sorbitol + Galactose | cytosol | 3.2.1.22 | CP102272_1_33 | -
D-Galactosyl-D-galactosyl-D-glucosyl-N-acylsphingosine | H2O + D-Galactosyl-D-galactosyl-D-glucosyl-N-acylsphingosine -> Galactose + LacCer | cytosol | 3.2.1.22 | CP102272_1_33 | -
a-galactosidase (stachyose) | H2O + Stachyose -> Galactose + Melitose | cytosol | 3.2.1.22 | CP102272_1_33 | -
Raffinose galactohydrolase | H2O + Melitose -> Sucrose + Galactose | cytosol | 3.2.1.22 | CP102272_1_33 | -
Raffinose galactohydrolase | H2O + Melitose -> Sucrose + beta D-Galactose | cytosol | 3.2.1.22 | CP102272_1_33 | -
Raffinose galactohydrolase | H2O + Melitose -> Sucrose + alpha-D-Galactose | cytosol | 3.2.1.22 | CP102272_1_33 | -
alpha-galactosidase, putative / melibiase, putative / alpha-D-galactoside galactohydrolase, putative | H2O + Digalactosylceramide <-> Galactose + Cerebroside | cytosol | 3.2.1.22 | CP102272_1_33 | -
alpha-galactosidase, putative / melibiase, putative / alpha-D-galactoside galactohydrolase, putative | H2O + DGDG <-> Galactose + MGDG | cytosol | 3.2.1.22 | CP102272_1_33 | -
rxn03838 | H2O + Manninotriose -> Galactose + Melibiose | cytosol | 3.2.1.22 | CP102272_1_33 | -
melibiose galactohydrolase | H2O + Melibiose -> D-Glucose + Galactose | cytosol | 3.2.1.22 | CP102272_1_33 | -
alpha-D-galactosidase | H2O + Melibiose -> beta-D-Glucose + alpha-D-Galactose | cytosol | 3.2.1.22 | CP102272_1_33 | -
melibiose galactohydrolase | H2O + Melibiose -> ALPHA-D-GLUCOSE + alpha-D-Galactose | cytosol | 3.2.1.22 | CP102272_1_33 | -
Digalactosylceramide galactohydrolase | H2O + Digalactosylceramide -> Galactose + Cerebroside | cytosol | 3.2.1.22 | CP102272_1_33 | -
Digalactosyl-diacylglycerol galactohydrolase | H2O + DGDG -> Galactose + MGDG | cytosol | 3.2.1.22 | CP102272_1_33 | -
Galactosylglycerol galactohydrolase | H2O + Galactosylglycerol -> Glycerol + beta D-Galactose | cytosol | 3.2.1.22 | CP102272_1_33 | -
Galactosylglycerol galactohydrolase | H2O + Galactosylglycerol -> Glycerol + alpha-D-Galactose | cytosol | 3.2.1.22 | CP102272_1_33 | -
1-alpha-D-Galactosyl-myo-inositol galactohydrolase | H2O + Galactinol -> L-Inositol + beta D-Galactose | cytosol | 3.2.1.22 | CP102272_1_33 | -
1-alpha-D-Galactosyl-myo-inositol galactohydrolase | H2O + Galactinol -> L-Inositol + alpha-D-Galactose | cytosol | 3.2.1.22 | CP102272_1_33 | -
Epimelibiose galactohydrolase | H2O + Epimelibiose -> alpha-D-Galactose + ALPHA-D-MANNOSE | cytosol | 3.2.1.22 | CP102272_1_33 | -
Melibiitol galactohydrolase | H2O + Melibiitol -> Sorbitol + beta D-Galactose | cytosol | 3.2.1.22 | CP102272_1_33 | -
Melibiitol galactohydrolase | H2O + Melibiitol -> Sorbitol + alpha-D-Galactose | cytosol | 3.2.1.22 | CP102272_1_33 | -
R03634 | H2O + Stachyose -> Melitose + beta D-Galactose | cytosol | 3.2.1.22 | CP102272_1_33 | -
R03634 | H2O + Stachyose -> Melitose + alpha-D-Galactose | cytosol | 3.2.1.22 | CP102272_1_33 | -
Digalactosylceramide galactohydrolase | H2O + Digalactosylceramide -> beta D-Galactose + Cerebroside | cytosol | 3.2.1.22 | CP102272_1_33 | -
Digalactosylceramide galactohydrolase | H2O + Digalactosylceramide -> Cerebroside + alpha-D-Galactose | cytosol | 3.2.1.22 | CP102272_1_33 | -
Digalactosyl-diacylglycerol galactohydrolase | H2O + 2,3-Di-O-acyl-1-O-(6-O-alpha-D-galactosyl-beta-D-galactosyl)-D- glycerol -> beta D-Galactose + MGDG | cytosol | 3.2.1.22 | CP102272_1_33 | -
Digalactosyl-diacylglycerol galactohydrolase | H2O + 2,3-Di-O-acyl-1-O-(6-O-alpha-D-galactosyl-beta-D-galactosyl)-D- glycerol -> MGDG + alpha-D-Galactose | cytosol | 3.2.1.22 | CP102272_1_33 | -
R05549 | H2O + Manninotriose -> Melibiose + alpha-D-Galactose | cytosol | 3.2.1.22 | CP102272_1_33 | -